Glucosinolate biosynthesis in Staphylococcus aureus subsp. aureus JH9
Subsystem of 359786.13 (emmamglass/PATHGENN), a genome-scale metabolic model of Staphylococcus aureus subsp. aureus JH9. It holds 6 reactions and 1 gene.
The model file names no subsystems; reactions are grouped by the subsystem or pathway that their identifiers have in BiGG, VMH, KEGG or MetaCyc, so a group may be only a fragment of its pathway.
Identifiers like sau:SA1864 are KEGG genes, often of other species, which seem to stand in for this genome's matching genes.

- 2-(2'-Methylthio)ethylmalate ⇌ 3-(2'-Methylthio)ethylmalate in the cytosol. 2-(2'-methylthio)ethylmalate hydroxymutase (EC 5.4.4.-), encoded by sau:SA1864.
- 2-(7'-Methylthio)heptylmalate ⇌ 3-(7'-Methylthio)heptylmalate in the cytosol. 2-(3'-methylthio)heptylmalate hydroxymutase (EC 5.4.4.-), encoded by sau:SA1864.
- 2-(4'-Methylthio)butylmalate ⇌ 3-(4'-Methylthio)butylmalate in the cytosol. 2-(3'-methylthio)butylmalate hydroxymutase (EC 5.4.4.-), encoded by sau:SA1864.
- 2-(5'-Methylthio)pentylmalate ⇌ 3-(5'-Methylthio)pentylmalate in the cytosol. 2-(3'-methylthio)pentylmalate hydroxymutase (EC 5.4.4.-), encoded by sau:SA1864.
- 2-(6'-Methylthio)hexylmalate ⇌ 3-(6'-Methylthio)hexylmalate in the cytosol. 2-(3'-methylthio)hexylmalate hydroxymutase (EC 5.4.4.-), encoded by sau:SA1864.
- 2-(3'-Methylthio)propylmalate ⇌ 3-(3'-Methylthio)propylmalate in the cytosol. 2-(3'-methylthio)propylmalate hydroxymutase (EC 5.4.4.-), encoded by sau:SA1864.